Butanoate metabolism in Homo sapiens
Subsystem of blankName (saracardoso/Metabolic_Models), a genome-scale metabolic model of Homo sapiens. It holds 7 reactions and 18 genes.

1. MAR01436, EC 6.2.1.16
   acetoacetate + ATP + CoA => acetoacetyl-CoA + AMP + PPi  (cytosol)
   Genes: AACS
   Evidence: PMID 4073493 Closed in the default model.

2. MAR01434, EC 2.3.1.9
   acetoacetyl-CoA + CoA <=> 2 acetyl-CoA  (cytosol)
   Genes: ACAT2
   Evidence: PMID 10064897, 10806397, 1121274, 11330060, 15733928, 1679347, 16927236, 17236799, 1735445, 1979337, 3194209, 6131897, 6378901, 7911016, 8241273

3. MAR03163, EC 1.3.99.3
   butyryl-CoA + FAD => crotonyl-CoA + FADH2  (mitochondria)
   Genes: ACAD10 or ACADM or ACADS or ACAD8 or ACAD9 or ACADSB or ACAD11
   Evidence: PMID 13295225, 3597357 Closed in the default model.

4. MAR07709, EC 4.2.1.55
   (R)-3-hydroxybutanoyl-CoA <=> crotonyl-CoA + H2O  (mitochondria)
   Genes: ECHDC2

5. MAR04461, EC 1.1.1.30
   (R)-3-hydroxybutanoate + NAD+ <=> acetoacetate + H+ + NADH  (mitochondria)
   Genes: BDH1 or BDH2
   Evidence: PMID 1639787, 3355176, 3705199, 475768, 719045, 7686368, 8608144, 8679568

6. MAR04604, EC 2.3.3.10
   acetoacetyl-CoA + acetyl-CoA + H2O => CoA + H+ + HMG-CoA  (peroxisome)
   Genes: HMGCS1
   Evidence: PMID 11087424, 11108725, 1358203, 7893153

7. MAR05351, EC 1.1.1.27
   2-hydroxybutyrate + NAD+ <=> 2-oxobutyrate + H+ + NADH  (cytosol)
   Genes: LDHB or UEVLD or LDHC or LDHAL6A or LDHAL6B